blankName (QuantitativeBiology/ai-hackathon-humangem): Transport reactions (part 8 of 21)
Organism: Homo sapiens
4157 reactions and 563 genes.

1130. MAR05959
   histidine [extracellular] + methionine [cytosol] → histidine [cytosol] + methionine [extracellular]
   Genes: SLC7A9 and SLC7A6 and SLC3A1
   Evidence: PMID 14770309, 14770310
   MetaNetX MNXR105953

1131. MAR05850
   histidine [cytosol] + methionine [extracellular] + Na+ [extracellular] → histidine [extracellular] + methionine [cytosol] + Na+ [cytosol]
   Genes: SLC7A6
   Evidence: PMID 14770309, 14770310
   MetaNetX MNXR105846

1132. MAR05960
   histidine [extracellular] + tryptophan [cytosol] → histidine [cytosol] + tryptophan [extracellular]
   Genes: SLC7A9 and SLC7A6 and SLC3A1
   Evidence: PMID 14770309, 14770310
   MetaNetX MNXR105954

1133. MAR05855
   histidine [cytosol] + Na+ [extracellular] + tryptophan [extracellular] → histidine [extracellular] + Na+ [cytosol] + tryptophan [cytosol]
   Genes: SLC7A6
   Evidence: PMID 14770309, 14770310
   MetaNetX MNXR105851

1134. MAR05961
   histidine [extracellular] + phenylalanine [cytosol] → histidine [cytosol] + phenylalanine [extracellular]
   Genes: SLC7A9 and SLC7A6 and SLC3A1
   Evidence: PMID 14770309, 14770310
   MetaNetX MNXR105955

1135. MAR05860
   histidine [cytosol] + Na+ [extracellular] + phenylalanine [extracellular] → histidine [extracellular] + Na+ [cytosol] + phenylalanine [cytosol]
   Genes: SLC7A6
   Evidence: PMID 14770309, 14770310
   MetaNetX MNXR105856

1136. MAR05962
   histidine [extracellular] + tyrosine [cytosol] → histidine [cytosol] + tyrosine [extracellular]
   Genes: SLC7A9 and SLC7A6 and SLC3A1
   Evidence: PMID 14770309, 14770310
   MetaNetX MNXR105956

1137. MAR05865
   histidine [cytosol] + Na+ [extracellular] + tyrosine [extracellular] → histidine [extracellular] + Na+ [cytosol] + tyrosine [cytosol]
   Genes: SLC7A6
   Evidence: PMID 14770309, 14770310
   MetaNetX MNXR105861

1138. MAR05964
   histidine [extracellular] + leucine [cytosol] → histidine [cytosol] + leucine [extracellular]
   Genes: SLC7A9 and SLC7A6 and SLC3A1
   Evidence: PMID 14770309, 14770310
   MetaNetX MNXR105958

1139. MAR05875
   histidine [cytosol] + leucine [extracellular] + Na+ [extracellular] → histidine [extracellular] + leucine [cytosol] + Na+ [cytosol]
   Genes: SLC7A6
   Evidence: PMID 14770309, 14770310
   MetaNetX MNXR105871

1140. MAR05965
   histidine [extracellular] + proline [cytosol] → histidine [cytosol] + proline [extracellular]
   Genes: SLC7A9 and SLC7A6 and SLC3A1
   Evidence: PMID 14770309, 14770310
   MetaNetX MNXR105959

1141. MAR05880
   histidine [cytosol] + Na+ [extracellular] + proline [extracellular] → histidine [extracellular] + Na+ [cytosol] + proline [cytosol]
   Genes: SLC7A6
   Evidence: PMID 14770309, 14770310
   MetaNetX MNXR105876

1142. MAR05967
   histidine [extracellular] + valine [cytosol] → histidine [cytosol] + valine [extracellular]
   Genes: SLC7A9 and SLC7A6 and SLC3A1
   Evidence: PMID 14770309, 14770310
   MetaNetX MNXR105961

1143. MAR05890
   histidine [cytosol] + Na+ [extracellular] + valine [extracellular] → histidine [extracellular] + Na+ [cytosol] + valine [cytosol]
   Genes: SLC7A6
   Evidence: PMID 14770309, 14770310
   MetaNetX MNXR105886

1144. MAR05968
   histidine [extracellular] + threonine [cytosol] → histidine [cytosol] + threonine [extracellular]
   Genes: SLC7A9 and SLC7A6 and SLC3A1
   Evidence: PMID 14770309, 14770310
   MetaNetX MNXR105962

1145. MAR05895
   histidine [cytosol] + Na+ [extracellular] + threonine [extracellular] → histidine [extracellular] + Na+ [cytosol] + threonine [cytosol]
   Genes: SLC7A6
   Evidence: PMID 14770309, 14770310
   MetaNetX MNXR105891

1146. MAR05969
   histidine [extracellular] + homoserine [cytosol] → histidine [cytosol] + homoserine [extracellular]
   Genes: SLC7A9 and SLC7A6 and SLC3A1
   Evidence: PMID 14770309, 14770310
   MetaNetX MNXR105963

1147. MAR05905
   histidine [cytosol] + isoleucine [extracellular] + Na+ [extracellular] → histidine [extracellular] + isoleucine [cytosol] + Na+ [cytosol]
   Genes: SLC7A6
   Evidence: PMID 14770309, 14770310
   MetaNetX MNXR105901

1148. MAR05970
   histidine [extracellular] + isoleucine [cytosol] → histidine [cytosol] + isoleucine [extracellular]
   Genes: SLC7A9 and SLC7A6 and SLC3A1
   Evidence: PMID 14770309, 14770310
   MetaNetX MNXR105964

1149. MAR06303
   H+ [cytosol] + histidine [cytosol] + lysine [mitochondria] → H+ [mitochondria] + histidine [mitochondria] + lysine [cytosol]
   Genes: SLC25A2
   Evidence: PMID 14598172
   MetaNetX MNXR106277

1150. MAR06304
   histidine [mitochondria] + lysine [cytosol] + H+ [inner mitochondria] → H+ [mitochondria] + histidine [cytosol] + lysine [mitochondria]
   Genes: SLC25A2
   Evidence: PMID 14598172
   MetaNetX MNXR106285

1151. MAR06313
   H+ [cytosol] + histidine [cytosol] + ornithine [mitochondria] → H+ [mitochondria] + histidine [mitochondria] + ornithine [cytosol]
   Genes: SLC25A15 or SLC25A2
   Evidence: PMID 14598172
   MetaNetX MNXR106284

1152. MAR06314
   histidine [mitochondria] + ornithine [cytosol] + H+ [inner mitochondria] → H+ [mitochondria] + histidine [cytosol] + ornithine [mitochondria]
   Genes: SLC25A15 or SLC25A2
   Evidence: PMID 14598172
   MetaNetX MNXR106287

1153. MAR06316
   citrulline [mitochondria] + histidine [cytosol] + H+ [inner mitochondria] → citrulline [cytosol] + H+ [mitochondria] + histidine [mitochondria]
   Genes: SLC25A2
   Evidence: PMID 14598172
   MetaNetX MNXR106291

1154. MAR06305
   citrulline [cytosol] + H+ [cytosol] + lysine [mitochondria] → citrulline [mitochondria] + H+ [mitochondria] + lysine [cytosol]
   Genes: SLC25A2
   Evidence: PMID 14598172
   MetaNetX MNXR106278

1155. MAR06306
   citrulline [mitochondria] + lysine [cytosol] + H+ [inner mitochondria] → citrulline [cytosol] + H+ [mitochondria] + lysine [mitochondria]
   Genes: SLC25A2
   Evidence: PMID 14598172
   MetaNetX MNXR106289

1156. MAR06315
   citrulline [cytosol] + histidine [mitochondria] + H+ [inner mitochondria] → citrulline [mitochondria] + H+ [mitochondria] + histidine [cytosol]
   Genes: SLC25A2
   Evidence: PMID 14598172
   MetaNetX MNXR106288

1157. MAR06317
   citrulline [mitochondria] + ornithine [cytosol] + H+ [inner mitochondria] → citrulline [cytosol] + H+ [mitochondria] + ornithine [mitochondria]
   Genes: SLC25A15 or SLC25A2
   Evidence: PMID 14598172

1158. MAR06318
   citrulline [cytosol] + H+ [cytosol] + ornithine [mitochondria] → citrulline [mitochondria] + H+ [mitochondria] + ornithine [cytosol]
   Genes: SLC25A15 or SLC25A2
   Evidence: PMID 14598172

1159. MAR06327
   citrulline [mitochondria] + H+ [inner mitochondria] → citrulline [cytosol] + H+ [mitochondria]
   Genes: SLC25A15 or SLC25A2
   Evidence: PMID 14598172, 8132483
   MetaNetX MNXR96735

1160. MAR07759
   citrulline [cytosol] ⇌ citrulline [Golgi apparatus]
   Genes: SFXN3

1161. Citrulline Mitochondrial Transport via Proton Antiport (MAR00124), EC 3.2.1.14
   citrulline [mitochondria] ⇌ citrulline [cytosol]
   Genes: SLC25A15 or SLC25A2
   Evidence: PMID 14598172
   MetaNetX MNXR96735

1162. Mitochondrial Carrier (Mc) Tcdb:2.A.29.19.1 (MAR02271)
   citrulline [cytosol] + ornithine [mitochondria] → citrulline [mitochondria] + ornithine [cytosol]
   Genes: SLC25A2
   Evidence: PMID 14770309, 14770310
   MetaNetX MNXR105405

1163. MAR05844
   Na+ [extracellular] + ornithine [cytosol] + serine [extracellular] → Na+ [cytosol] + ornithine [extracellular] + serine [cytosol]
   Genes: SLC7A6
   Evidence: PMID 14770309, 14770310
   MetaNetX MNXR105840

1164. MAR05094
   ornithine [extracellular] → ornithine [cytosol]
   Genes: SLC7A2 or SLC38A4 or SLC7A1 or SLC7A3
   Evidence: PMID 14770310, 11004451, 15465786, 16082501, 17466261, 7718542, 10049700, 10072483, 10391915, 10574970, 11311135, 11389679, 11557028, 11564694, 11742812, 11827462, 12117417, 12824232, 14574404, 7690540, 9751058, 9759917, 12883891, 16288981, 1904693, 4424190, 6432599, 9868191

1165. MAR05849
   methionine [extracellular] + Na+ [extracellular] + ornithine [cytosol] → methionine [cytosol] + Na+ [cytosol] + ornithine [extracellular]
   Genes: SLC7A6
   Evidence: PMID 14770309, 14770310
   MetaNetX MNXR105845

1166. MAR05519
   methionine [cytosol] + valine [extracellular] ⇌ methionine [extracellular] + valine [cytosol]
   Genes: SLC7A5
   Evidence: PMID 14770309, 14770310
   MetaNetX MNXR105557

1167. MAR05520
   methionine [cytosol] + threonine [extracellular] ⇌ methionine [extracellular] + threonine [cytosol]
   Genes: SLC7A5
   Evidence: PMID 14770309, 14770310
   MetaNetX MNXR105558

1168. MAR05522
   isoleucine [cytosol] + methionine [extracellular] ⇌ isoleucine [extracellular] + methionine [cytosol]
   Genes: SLC7A5
   Evidence: PMID 14770309, 14770310
   MetaNetX MNXR105560

1169. MAR05092
   isoleucine [cytosol] ⇌ isoleucine [extracellular]
   Genes: (SLC7A8 and SLC3A2) or SLC7A2 or SLC7A5 or SLC36A1 or SLC7A1 or SLC43A1 or SLC7A7 or SLC7A3 or SLC43A2
   Evidence: PMID 12930836, 16288981, 911815, 10049700, 10574970, 11389679, 11557028, 11564694, 12824232, 14574404
   MetaNetX MNXR100824

1170. MAR05316
   isoleucine [extracellular] + Na+ [extracellular] → isoleucine [cytosol] + Na+ [cytosol]
   Genes: SLC6A15 or SLC6A19
   Evidence: PMID 12930836, 17322374
   MetaNetX MNXR100823

1171. MAR05511
   isoleucine [cytosol] + serine [extracellular] ⇌ isoleucine [extracellular] + serine [cytosol]
   Genes: SLC7A5
   Evidence: PMID 14770309, 14770310
   MetaNetX MNXR105550

1172. MAR05532
   isoleucine [cytosol] + tryptophan [extracellular] ⇌ isoleucine [extracellular] + tryptophan [cytosol]
   Genes: SLC7A5 or ABCA1
   Evidence: PMID 14770309, 14770310
   MetaNetX MNXR105570

1173. MAR05541
   isoleucine [cytosol] + phenylalanine [extracellular] ⇌ isoleucine [extracellular] + phenylalanine [cytosol]
   Genes: SLC7A5 or ABCA1
   Evidence: PMID 14770309, 14770310
   MetaNetX MNXR100819

1174. MAR05549
   isoleucine [cytosol] + tyrosine [extracellular] ⇌ isoleucine [extracellular] + tyrosine [cytosol]
   Genes: SLC7A5
   Evidence: PMID 14770309, 14770310
   MetaNetX MNXR105580

1175. MAR05562
   isoleucine [cytosol] + leucine [extracellular] ⇌ isoleucine [extracellular] + leucine [cytosol]
   Genes: SLC7A5
   Evidence: PMID 14770309, 14770310
   MetaNetX MNXR100817

1176. MAR05567
   isoleucine [cytosol] + proline [extracellular] ⇌ isoleucine [extracellular] + proline [cytosol]
   Genes: SLC7A5
   Evidence: PMID 14770309, 14770310
   MetaNetX MNXR105596

1177. MAR05574
   isoleucine [cytosol] + valine [extracellular] ⇌ isoleucine [extracellular] + valine [cytosol]
   Genes: SLC7A5
   Evidence: PMID 14770309, 14770310
   MetaNetX MNXR105603

1178. MAR05576
   isoleucine [cytosol] + threonine [extracellular] ⇌ isoleucine [extracellular] + threonine [cytosol]
   Genes: SLC7A5
   Evidence: PMID 14770309, 14770310
   MetaNetX MNXR105605

1179. MAR05815
   isoleucine [extracellular] + Na+ [extracellular] + serine [cytosol] → isoleucine [cytosol] + Na+ [cytosol] + serine [extracellular]
   Genes: SLC7A6
   Evidence: PMID 14770309, 14770310
   MetaNetX MNXR105812

1180. MAR05646
   isoleucine [cytosol] + Na+ [extracellular] + serine [extracellular] → isoleucine [extracellular] + Na+ [cytosol] + serine [cytosol]
   Genes: SLC7A6 or SLC7A5
   Evidence: PMID 14770309, 14770310
   MetaNetX MNXR105658

1181. MAR05816
   isoleucine [extracellular] + methionine [cytosol] + Na+ [extracellular] → isoleucine [cytosol] + methionine [extracellular] + Na+ [cytosol]
   Genes: SLC7A6
   Evidence: PMID 14770309, 14770310
   MetaNetX MNXR105813

1182. MAR05661
   isoleucine [cytosol] + methionine [extracellular] + Na+ [extracellular] → isoleucine [extracellular] + methionine [cytosol] + Na+ [cytosol]
   Genes: SLC7A6 or SLC7A5
   Evidence: PMID 14770309, 14770310
   MetaNetX MNXR105673

1183. MAR05817
   isoleucine [extracellular] + Na+ [extracellular] + tryptophan [cytosol] → isoleucine [cytosol] + Na+ [cytosol] + tryptophan [extracellular]
   Genes: SLC7A6
   Evidence: PMID 14770309, 14770310
   MetaNetX MNXR105814

1184. MAR05676
   isoleucine [cytosol] + Na+ [extracellular] + tryptophan [extracellular] → isoleucine [extracellular] + Na+ [cytosol] + tryptophan [cytosol]
   Genes: SLC7A6 or SLC7A5
   Evidence: PMID 14770309, 14770310
   MetaNetX MNXR105688

1185. MAR05818
   isoleucine [extracellular] + Na+ [extracellular] + phenylalanine [cytosol] → isoleucine [cytosol] + Na+ [cytosol] + phenylalanine [extracellular]
   Genes: SLC7A6
   Evidence: PMID 14770309, 14770310
   MetaNetX MNXR105815

1186. MAR05691
   isoleucine [cytosol] + Na+ [extracellular] + phenylalanine [extracellular] → isoleucine [extracellular] + Na+ [cytosol] + phenylalanine [cytosol]
   Genes: SLC7A6
   Evidence: PMID 14770309, 14770310
   MetaNetX MNXR105703

1187. MAR05819
   isoleucine [extracellular] + Na+ [extracellular] + tyrosine [cytosol] → isoleucine [cytosol] + Na+ [cytosol] + tyrosine [extracellular]
   Genes: SLC7A6
   Evidence: PMID 14770309, 14770310
   MetaNetX MNXR105816

1188. MAR05706
   isoleucine [cytosol] + Na+ [extracellular] + tyrosine [extracellular] → isoleucine [extracellular] + Na+ [cytosol] + tyrosine [cytosol]
   Genes: SLC7A6
   Evidence: PMID 14770309, 14770310
   MetaNetX MNXR105718

1189. MAR05821
   isoleucine [extracellular] + leucine [cytosol] + Na+ [extracellular] → isoleucine [cytosol] + leucine [extracellular] + Na+ [cytosol]
   Genes: SLC7A6
   Evidence: PMID 14770309, 14770310
   MetaNetX MNXR105818

1190. MAR05736
   isoleucine [cytosol] + leucine [extracellular] + Na+ [extracellular] → isoleucine [extracellular] + leucine [cytosol] + Na+ [cytosol]
   Genes: SLC7A6
   Evidence: PMID 14770309, 14770310
   MetaNetX MNXR105743

1191. MAR05822
   isoleucine [extracellular] + Na+ [extracellular] + proline [cytosol] → isoleucine [cytosol] + Na+ [cytosol] + proline [extracellular]
   Genes: SLC7A6
   Evidence: PMID 14770309, 14770310
   MetaNetX MNXR105819

1192. MAR05751
   isoleucine [cytosol] + Na+ [extracellular] + proline [extracellular] → isoleucine [extracellular] + Na+ [cytosol] + proline [cytosol]
   Genes: SLC7A6
   Evidence: PMID 14770309, 14770310
   MetaNetX MNXR105758

1193. MAR05824
   isoleucine [extracellular] + Na+ [extracellular] + valine [cytosol] → isoleucine [cytosol] + Na+ [cytosol] + valine [extracellular]
   Genes: SLC7A6
   Evidence: PMID 14770309, 14770310
   MetaNetX MNXR105821

1194. MAR05781
   isoleucine [cytosol] + Na+ [extracellular] + valine [extracellular] → isoleucine [extracellular] + Na+ [cytosol] + valine [cytosol]
   Genes: SLC7A6
   Evidence: PMID 14770309, 14770310
   MetaNetX MNXR105783

1195. MAR05825
   isoleucine [extracellular] + Na+ [extracellular] + threonine [cytosol] → isoleucine [cytosol] + Na+ [cytosol] + threonine [extracellular]
   Genes: SLC7A6
   Evidence: PMID 14770309, 14770310
   MetaNetX MNXR105822

1196. MAR05796
   isoleucine [cytosol] + Na+ [extracellular] + threonine [extracellular] → isoleucine [extracellular] + Na+ [cytosol] + threonine [cytosol]
   Genes: SLC7A6
   Evidence: PMID 14770309, 14770310
   MetaNetX MNXR105793

1197. MAR05902
   isoleucine [extracellular] + lysine [cytosol] + Na+ [extracellular] → isoleucine [cytosol] + lysine [extracellular] + Na+ [cytosol]
   Genes: SLC7A6
   Evidence: PMID 14770309, 14770310
   MetaNetX MNXR105898

1198. MAR05922
   isoleucine [cytosol] + lysine [extracellular] → isoleucine [extracellular] + lysine [cytosol]
   Genes: SLC7A9 and SLC7A6 and SLC3A1
   Evidence: PMID 14770309, 14770310
   MetaNetX MNXR105918

1199. MAR05904
   isoleucine [extracellular] + Na+ [extracellular] + ornithine [cytosol] → isoleucine [cytosol] + Na+ [cytosol] + ornithine [extracellular]
   Genes: SLC7A6
   Evidence: PMID 14770309, 14770310
   MetaNetX MNXR105900

1200. MAR05954
   isoleucine [cytosol] + ornithine [extracellular] → isoleucine [extracellular] + ornithine [cytosol]
   Genes: SLC7A9 and SLC7A6 and SLC3A1
   Evidence: PMID 14770309, 14770310
   MetaNetX MNXR105948

1201. MAR09594
   chloride [extracellular] + isoleucine [extracellular] + 2 Na+ [extracellular] → chloride [cytosol] + isoleucine [cytosol] + 2 Na+ [cytosol]
   Genes: SLC6A9 or SLC6A14

1202. MAR05107
   isoleucine [cytosol] + H+ [inner mitochondria] → H+ [mitochondria] + isoleucine [mitochondria]
   MetaNetX MNXR100824

1203. Transport of Isoleucine, Mitochondrial (MAR01464), EC 1.1.1.42
   isoleucine [cytosol] ⇌ isoleucine [mitochondria]
   Evidence: PMID 11004451
   MetaNetX MNXR100824

1204. Iso-Leucine Transport by B0At3 (MAR09891)
   chloride [extracellular] + isoleucine [extracellular] + Na+ [extracellular] → chloride [cytosol] + isoleucine [cytosol] + Na+ [cytosol]
   Genes: CLTRN and SLC6A18

1205. MAR05854
   Na+ [extracellular] + ornithine [cytosol] + tryptophan [extracellular] → Na+ [cytosol] + ornithine [extracellular] + tryptophan [cytosol]
   Genes: SLC7A6
   Evidence: PMID 14770309, 14770310
   MetaNetX MNXR105850

1206. MAR05942
   ornithine [extracellular] + serine [cytosol] → ornithine [cytosol] + serine [extracellular]
   Genes: SLC7A9 and SLC7A6 and SLC3A1
   Evidence: PMID 14770309, 14770310
   MetaNetX MNXR105937

1207. MAR05859
   Na+ [extracellular] + ornithine [cytosol] + phenylalanine [extracellular] → Na+ [cytosol] + ornithine [extracellular] + phenylalanine [cytosol]
   Genes: SLC7A6
   Evidence: PMID 14770309, 14770310
   MetaNetX MNXR105855

1208. MAR05943
   methionine [cytosol] + ornithine [extracellular] → methionine [extracellular] + ornithine [cytosol]
   Genes: SLC7A9 and SLC7A6 and SLC3A1
   Evidence: PMID 14770309, 14770310
   MetaNetX MNXR105938

1209. MAR05650
   methionine [extracellular] + Na+ [extracellular] + serine [cytosol] → methionine [cytosol] + Na+ [cytosol] + serine [extracellular]
   Genes: SLC7A6 or SLC7A5
   Evidence: PMID 14770309, 14770310
   MetaNetX MNXR105662

1210. MAR05635
   methionine [cytosol] + Na+ [extracellular] + serine [extracellular] → methionine [extracellular] + Na+ [cytosol] + serine [cytosol]
   Genes: SLC7A6 or SLC7A5
   Evidence: PMID 14770309, 14770310
   MetaNetX MNXR105650

1211. MAR05651
   methionine [extracellular] + Na+ [extracellular] + tryptophan [cytosol] → methionine [cytosol] + Na+ [cytosol] + tryptophan [extracellular]
   Genes: SLC7A6 or SLC7A5
   Evidence: PMID 14770309, 14770310
   MetaNetX MNXR105663

1212. MAR05666
   methionine [cytosol] + Na+ [extracellular] + tryptophan [extracellular] → methionine [extracellular] + Na+ [cytosol] + tryptophan [cytosol]
   Genes: SLC7A6 or SLC7A5
   Evidence: PMID 14770309, 14770310
   MetaNetX MNXR105678

1213. MAR05652
   methionine [extracellular] + Na+ [extracellular] + phenylalanine [cytosol] → methionine [cytosol] + Na+ [cytosol] + phenylalanine [extracellular]
   Genes: SLC7A6 or SLC7A5
   Evidence: PMID 14770309, 14770310
   MetaNetX MNXR105664

1214. MAR05681
   methionine [cytosol] + Na+ [extracellular] + phenylalanine [extracellular] → methionine [extracellular] + Na+ [cytosol] + phenylalanine [cytosol]
   Genes: SLC7A6
   Evidence: PMID 14770309, 14770310
   MetaNetX MNXR105693

1215. MAR05653
   methionine [extracellular] + Na+ [extracellular] + tyrosine [cytosol] → methionine [cytosol] + Na+ [cytosol] + tyrosine [extracellular]
   Genes: SLC7A6 or SLC7A5
   Evidence: PMID 14770309, 14770310
   MetaNetX MNXR105665

1216. MAR05696
   methionine [cytosol] + Na+ [extracellular] + tyrosine [extracellular] → methionine [extracellular] + Na+ [cytosol] + tyrosine [cytosol]
   Genes: SLC7A6
   Evidence: PMID 14770309, 14770310
   MetaNetX MNXR105708

1217. MAR05655
   leucine [cytosol] + methionine [extracellular] + Na+ [extracellular] → leucine [extracellular] + methionine [cytosol] + Na+ [cytosol]
   Genes: SLC7A6 or SLC7A5
   Evidence: PMID 14770309, 14770310
   MetaNetX MNXR105667

1218. MAR05725
   leucine [extracellular] + Na+ [extracellular] + serine [cytosol] → leucine [cytosol] + Na+ [cytosol] + serine [extracellular]
   Genes: SLC7A6
   Evidence: PMID 14770309, 14770310
   MetaNetX MNXR105732

1219. MAR05640
   leucine [cytosol] + Na+ [extracellular] + serine [extracellular] → leucine [extracellular] + Na+ [cytosol] + serine [cytosol]
   Genes: SLC7A6 or SLC7A5
   Evidence: PMID 14770309, 14770310
   MetaNetX MNXR105654

1220. MAR05726
   leucine [extracellular] + methionine [cytosol] + Na+ [extracellular] → leucine [cytosol] + methionine [extracellular] + Na+ [cytosol]
   Genes: SLC7A6
   Evidence: PMID 14770309, 14770310
   MetaNetX MNXR105733

1221. MAR05670
   leucine [cytosol] + Na+ [extracellular] + tryptophan [extracellular] → leucine [extracellular] + Na+ [cytosol] + tryptophan [cytosol]
   Genes: SLC7A6 or SLC7A5
   Evidence: PMID 14770309, 14770310
   MetaNetX MNXR105682

1222. MAR05727
   leucine [extracellular] + Na+ [extracellular] + tryptophan [cytosol] → leucine [cytosol] + Na+ [cytosol] + tryptophan [extracellular]
   Genes: SLC7A6
   Evidence: PMID 14770309, 14770310
   MetaNetX MNXR105734

1223. MAR05685
   leucine [cytosol] + Na+ [extracellular] + phenylalanine [extracellular] → leucine [extracellular] + Na+ [cytosol] + phenylalanine [cytosol]
   Genes: SLC7A6
   Evidence: PMID 14770309, 14770310
   MetaNetX MNXR105697

1224. MAR05728
   leucine [extracellular] + Na+ [extracellular] + phenylalanine [cytosol] → leucine [cytosol] + Na+ [cytosol] + phenylalanine [extracellular]
   Genes: SLC7A6
   Evidence: PMID 14770309, 14770310
   MetaNetX MNXR105735

1225. MAR05700
   leucine [cytosol] + Na+ [extracellular] + tyrosine [extracellular] → leucine [extracellular] + Na+ [cytosol] + tyrosine [cytosol]
   Genes: SLC7A6
   Evidence: PMID 14770309, 14770310
   MetaNetX MNXR105712

1226. MAR05729
   leucine [extracellular] + Na+ [extracellular] + tyrosine [cytosol] → leucine [cytosol] + Na+ [cytosol] + tyrosine [extracellular]
   Genes: SLC7A6
   Evidence: PMID 14770309, 14770310
   MetaNetX MNXR105736

1227. MAR05746
   leucine [cytosol] + Na+ [extracellular] + proline [extracellular] → leucine [extracellular] + Na+ [cytosol] + proline [cytosol]
   Genes: SLC7A6
   Evidence: PMID 14770309, 14770310
   MetaNetX MNXR105753

1228. MAR05731
   leucine [extracellular] + Na+ [extracellular] + proline [cytosol] → leucine [cytosol] + Na+ [cytosol] + proline [extracellular]
   Genes: SLC7A6
   Evidence: PMID 14770309, 14770310
   MetaNetX MNXR105738

1229. MAR05776
   leucine [cytosol] + Na+ [extracellular] + valine [extracellular] → leucine [extracellular] + Na+ [cytosol] + valine [cytosol]
   Genes: SLC7A6
   Evidence: PMID 14770309, 14770310
   MetaNetX MNXR105778

1230. MAR05733
   leucine [extracellular] + Na+ [extracellular] + valine [cytosol] → leucine [cytosol] + Na+ [cytosol] + valine [extracellular]
   Genes: SLC7A6
   Evidence: PMID 14770309, 14770310
   MetaNetX MNXR105740

1231. MAR05791
   leucine [cytosol] + Na+ [extracellular] + threonine [extracellular] → leucine [extracellular] + Na+ [cytosol] + threonine [cytosol]
   Genes: SLC7A6
   Evidence: PMID 14770309, 14770310
   MetaNetX MNXR105789

1232. MAR05734
   leucine [extracellular] + Na+ [extracellular] + threonine [cytosol] → leucine [cytosol] + Na+ [cytosol] + threonine [extracellular]
   Genes: SLC7A6
   Evidence: PMID 14770309, 14770310
   MetaNetX MNXR105741

1233. MAR05916
   leucine [cytosol] + lysine [extracellular] → leucine [extracellular] + lysine [cytosol]
   Genes: SLC7A9 and SLC7A6 and SLC3A1
   Evidence: PMID 14770309, 14770310
   MetaNetX MNXR105912

1234. MAR05872
   leucine [extracellular] + lysine [cytosol] + Na+ [extracellular] → leucine [cytosol] + lysine [extracellular] + Na+ [cytosol]
   Genes: SLC7A6
   Evidence: PMID 14770309, 14770310
   MetaNetX MNXR105868

1235. MAR05948
   leucine [cytosol] + ornithine [extracellular] → leucine [extracellular] + ornithine [cytosol]
   Genes: SLC7A9 and SLC7A6 and SLC3A1
   Evidence: PMID 14770309, 14770310

1236. MAR05874
   leucine [extracellular] + Na+ [extracellular] + ornithine [cytosol] → leucine [cytosol] + Na+ [cytosol] + ornithine [extracellular]
   Genes: SLC7A6
   Evidence: PMID 14770309, 14770310
   MetaNetX MNXR105870

1237. MAR05109
   leucine [cytosol] + H+ [inner mitochondria] → H+ [mitochondria] + leucine [mitochondria]
   MetaNetX MNXR101057

1238. Transport of L-Leucine, Mitochondrial (MAR01480), EC 1.1.1.28
   leucine [cytosol] ⇌ leucine [mitochondria]
   Evidence: PMID 11004451
   MetaNetX MNXR101057

1239. Transport of 3, 4-Dihydroxy-L-Phenylalanine by Lat1 in Association with 4F2Hc, Across the Apical Surface of the Membranes (MAR06859)
   L-dopa [extracellular] + leucine [cytosol] → L-dopa [cytosol] + leucine [extracellular]
   Genes: SLC7A5 and SLC3A2
   Evidence: PMID 19035290, 12634921, 12063083, 11546643, 16027961, 11901210
   MetaNetX MNXR94837
   Note: Hans Gerhard Vogel, Franz J. Hock, Jochen Maas, Dieter Mayer (2006), Drug discovery and evaluation: Safety and pharmacokinetic assays, Springer publication, Chapter II D, page 456, table 3

1240. MAR08081
   L-dopa [cytosol] ⇌ L-dopa [extracellular]
   Genes: SLC16A10
   MetaNetX MNXR94838

1241. MAR09595
   chloride [extracellular] + leucine [extracellular] + 2 Na+ [extracellular] → chloride [cytosol] + leucine [cytosol] + 2 Na+ [cytosol]
   Genes: SLC6A9 or SLC6A14

1242. Transport of L-Cystine (L-Leucine antiport) by B0, +At Transporter (MAR06892)
   cystine [extracellular] + leucine [cytosol] → cystine [cytosol] + leucine [extracellular]
   Genes: SLC7A9 and SLC3A1
   Evidence: PMID 10958334, 19184091, 18195088, 11546643
   MetaNetX MNXR97016

1243. Transport of L-Kynurenine (MAR09403), EC 5.1.3.1
   leucine [cytosol] + kynurenine [extracellular] ⇌ kynurenine [cytosol] + leucine [extracellular]
   Genes: SLC43A1

1244. Transport of L-Kynurenine (MAR09274)
   kynurenine [extracellular] ⇌ kynurenine [cytosol]
   Genes: SLC43A1 or SLC43A2

1245. Transport of L-Kynurenine (MAR09402)
   phenylalanine [cytosol] + kynurenine [extracellular] ⇌ kynurenine [cytosol] + phenylalanine [extracellular]
   Genes: SLC7A8

1246. MAR05082
   phenylalanine [cytosol] ⇌ phenylalanine [extracellular]
   Genes: (SLC7A8 and SLC3A2) or SLC7A2 or SLC7A5 or SLC16A10 or SLC36A1 or SLC7A1 or SLC43A1 or SLC7A7 or SLC7A3 or SLC43A2
   Evidence: PMID 12930836, 16288981, 911815, 10049700, 10574970, 11389679, 11557028, 11564694, 12824232, 14574404
   MetaNetX MNXR102637

1247. MAR05319
   Na+ [extracellular] + phenylalanine [extracellular] → Na+ [cytosol] + phenylalanine [cytosol]
   Genes: SLC7A2 or SLC38A1 or SLC38A2 or SLC38A4 or SLC7A1 or SLC7A3 or SLC6A19
   MetaNetX MNXR102636

1248. MAR05502
   phenylalanine [cytosol] + serine [extracellular] ⇌ phenylalanine [extracellular] + serine [cytosol]
   Genes: SLC7A5
   Evidence: PMID 14770309, 14770310
   MetaNetX MNXR105541

1249. MAR05523
   phenylalanine [cytosol] + tryptophan [extracellular] ⇌ phenylalanine [extracellular] + tryptophan [cytosol]
   Genes: SLC7A5
   Evidence: PMID 14770309, 14770310
   MetaNetX MNXR105561

1250. MAR05533
   phenylalanine [cytosol] + tyrosine [extracellular] ⇌ phenylalanine [extracellular] + tyrosine [cytosol]
   Genes: SLC7A5 or ABCA1
   Evidence: PMID 14770309, 14770310
   MetaNetX MNXR104997

1251. MAR05536
   phenylalanine [cytosol] + proline [extracellular] ⇌ phenylalanine [extracellular] + proline [cytosol]
   Genes: SLC7A5 or ABCA1
   Evidence: PMID 14770309, 14770310
   MetaNetX MNXR105571

1252. MAR05538
   phenylalanine [cytosol] + valine [extracellular] ⇌ phenylalanine [extracellular] + valine [cytosol]
   Genes: SLC7A5 or ABCA1
   Evidence: PMID 14770309, 14770310
   MetaNetX MNXR105185

1253. MAR05539
   phenylalanine [cytosol] + threonine [extracellular] ⇌ phenylalanine [extracellular] + threonine [cytosol]
   Genes: SLC7A5 or ABCA1
   Evidence: PMID 14770309, 14770310
   MetaNetX MNXR104844

1254. MAR05680
   Na+ [extracellular] + phenylalanine [extracellular] + serine [cytosol] → Na+ [cytosol] + phenylalanine [cytosol] + serine [extracellular]
   Genes: SLC7A6
   Evidence: PMID 14770309, 14770310
   MetaNetX MNXR105692

1255. MAR05637
   Na+ [extracellular] + phenylalanine [cytosol] + serine [extracellular] → Na+ [cytosol] + phenylalanine [extracellular] + serine [cytosol]
   Genes: SLC7A6 or SLC7A5
   Evidence: PMID 14770309, 14770310
   MetaNetX MNXR105652

1256. MAR05682
   Na+ [extracellular] + phenylalanine [extracellular] + tryptophan [cytosol] → Na+ [cytosol] + phenylalanine [cytosol] + tryptophan [extracellular]
   Genes: SLC7A6
   Evidence: PMID 14770309, 14770310
   MetaNetX MNXR105694

1257. MAR05667
   Na+ [extracellular] + phenylalanine [cytosol] + tryptophan [extracellular] → Na+ [cytosol] + phenylalanine [extracellular] + tryptophan [cytosol]
   Genes: SLC7A6 or SLC7A5
   Evidence: PMID 14770309, 14770310
   MetaNetX MNXR105679

1258. MAR05683
   Na+ [extracellular] + phenylalanine [extracellular] + tyrosine [cytosol] → Na+ [cytosol] + phenylalanine [cytosol] + tyrosine [extracellular]
   Genes: SLC7A6
   Evidence: PMID 14770309, 14770310
   MetaNetX MNXR105695

1259. MAR05698
   Na+ [extracellular] + phenylalanine [cytosol] + tyrosine [extracellular] → Na+ [cytosol] + phenylalanine [extracellular] + tyrosine [cytosol]
   Genes: SLC7A6
   Evidence: PMID 14770309, 14770310
   MetaNetX MNXR105710

1260. MAR05686
   Na+ [extracellular] + phenylalanine [extracellular] + proline [cytosol] → Na+ [cytosol] + phenylalanine [cytosol] + proline [extracellular]
   Genes: SLC7A6
   Evidence: PMID 14770309, 14770310
   MetaNetX MNXR105698

1261. MAR05743
   Na+ [extracellular] + phenylalanine [cytosol] + proline [extracellular] → Na+ [cytosol] + phenylalanine [extracellular] + proline [cytosol]
   Genes: SLC7A6
   Evidence: PMID 14770309, 14770310
   MetaNetX MNXR105750

1262. MAR05688
   Na+ [extracellular] + phenylalanine [extracellular] + valine [cytosol] → Na+ [cytosol] + phenylalanine [cytosol] + valine [extracellular]
   Genes: SLC7A6
   Evidence: PMID 14770309, 14770310
   MetaNetX MNXR105700

1263. MAR05773
   Na+ [extracellular] + phenylalanine [cytosol] + valine [extracellular] → Na+ [cytosol] + phenylalanine [extracellular] + valine [cytosol]
   Genes: SLC7A6
   Evidence: PMID 14770309, 14770310
   MetaNetX MNXR105775

1264. MAR05689
   Na+ [extracellular] + phenylalanine [extracellular] + threonine [cytosol] → Na+ [cytosol] + phenylalanine [cytosol] + threonine [extracellular]
   Genes: SLC7A6
   Evidence: PMID 14770309, 14770310
   MetaNetX MNXR105701

1265. MAR05788
   Na+ [extracellular] + phenylalanine [cytosol] + threonine [extracellular] → Na+ [cytosol] + phenylalanine [extracellular] + threonine [cytosol]
   Genes: SLC7A6
   Evidence: PMID 14770309, 14770310
   MetaNetX MNXR105787

1266. MAR05857
   lysine [cytosol] + Na+ [extracellular] + phenylalanine [extracellular] → lysine [extracellular] + Na+ [cytosol] + phenylalanine [cytosol]
   Genes: SLC7A6
   Evidence: PMID 14770309, 14770310
   MetaNetX MNXR105853

1267. MAR05910
   lysine [extracellular] + serine [cytosol] → lysine [cytosol] + serine [extracellular]
   Genes: SLC7A9 and SLC7A6 and SLC3A1
   Evidence: PMID 14770309, 14770310
   MetaNetX MNXR105906

1268. MAR05842
   lysine [cytosol] + Na+ [extracellular] + serine [extracellular] → lysine [extracellular] + Na+ [cytosol] + serine [cytosol]
   Genes: SLC7A6 or SLC3A1 or SLC7A7
   Evidence: PMID 14770309, 14770310
   MetaNetX MNXR104345

1269. MAR05911
   lysine [extracellular] + methionine [cytosol] → lysine [cytosol] + methionine [extracellular]
   Genes: SLC7A9 and SLC7A6 and SLC3A1
   Evidence: PMID 14770309, 14770310
   MetaNetX MNXR105907

1270. MAR05847
   lysine [cytosol] + methionine [extracellular] + Na+ [extracellular] → lysine [extracellular] + methionine [cytosol] + Na+ [cytosol]
   Genes: SLC7A6
   Evidence: PMID 14770309, 14770310
   MetaNetX MNXR105843

1271. MAR05912
   lysine [extracellular] + tryptophan [cytosol] → lysine [cytosol] + tryptophan [extracellular]
   Genes: SLC7A9 and SLC7A6 and SLC3A1
   Evidence: PMID 14770309, 14770310
   MetaNetX MNXR105908

1272. MAR05852
   lysine [cytosol] + Na+ [extracellular] + tryptophan [extracellular] → lysine [extracellular] + Na+ [cytosol] + tryptophan [cytosol]
   Genes: SLC7A6
   Evidence: PMID 14770309, 14770310
   MetaNetX MNXR105848

1273. MAR05913
   lysine [extracellular] + phenylalanine [cytosol] → lysine [cytosol] + phenylalanine [extracellular]
   Genes: SLC7A9 and SLC7A6 and SLC3A1
   Evidence: PMID 14770309, 14770310
   MetaNetX MNXR105909

1274. MAR05862
   lysine [cytosol] + Na+ [extracellular] + tyrosine [extracellular] → lysine [extracellular] + Na+ [cytosol] + tyrosine [cytosol]
   Genes: SLC7A6
   Evidence: PMID 14770309, 14770310
   MetaNetX MNXR105858

1275. MAR05914
   lysine [extracellular] + tyrosine [cytosol] → lysine [cytosol] + tyrosine [extracellular]
   Genes: SLC7A9 and SLC7A6 and SLC3A1
   Evidence: PMID 14770309, 14770310
   MetaNetX MNXR105910

1276. MAR05877
   lysine [cytosol] + Na+ [extracellular] + proline [extracellular] → lysine [extracellular] + Na+ [cytosol] + proline [cytosol]
   Genes: SLC7A6
   Evidence: PMID 14770309, 14770310
   MetaNetX MNXR105873

1277. MAR05917
   lysine [extracellular] + proline [cytosol] → lysine [cytosol] + proline [extracellular]
   Genes: SLC7A9 and SLC7A6 and SLC3A1
   Evidence: PMID 14770309, 14770310
   MetaNetX MNXR105913

1278. MAR05887
   lysine [cytosol] + Na+ [extracellular] + valine [extracellular] → lysine [extracellular] + Na+ [cytosol] + valine [cytosol]
   Genes: SLC7A6
   Evidence: PMID 14770309, 14770310
   MetaNetX MNXR105883

1279. MAR05919
   lysine [extracellular] + valine [cytosol] → lysine [cytosol] + valine [extracellular]
   Genes: SLC7A9 and SLC7A6 and SLC3A1
   Evidence: PMID 14770309, 14770310
   MetaNetX MNXR105915

1280. MAR05892
   lysine [cytosol] + Na+ [extracellular] + threonine [extracellular] → lysine [extracellular] + Na+ [cytosol] + threonine [cytosol]
   Genes: SLC7A6
   Evidence: PMID 14770309, 14770310
   MetaNetX MNXR105888

1281. MAR05920
   lysine [extracellular] + threonine [cytosol] → lysine [cytosol] + threonine [extracellular]
   Genes: SLC7A9 and SLC7A6 and SLC3A1
   Evidence: PMID 14770309, 14770310
   MetaNetX MNXR105916

1282. MAR06302
   lysine [cytosol] + ornithine [mitochondria] + H+ [inner mitochondria] → H+ [mitochondria] + lysine [mitochondria] + ornithine [cytosol]
   Genes: SLC25A15 or SLC25A2
   Evidence: PMID 14598172
   MetaNetX MNXR106282

1283. MAR06301
   lysine [mitochondria] + ornithine [cytosol] + H+ [inner mitochondria] → H+ [mitochondria] + lysine [cytosol] + ornithine [mitochondria]
   Genes: SLC25A15 or SLC25A2
   Evidence: PMID 14598172
   MetaNetX MNXR106276

1284. MAR08016
   lysine [cytosol] → lysine [peroxisome]
   MetaNetX MNXR101269

1285. MAR08918
   lysine [cytosol] ⇌ lysine [nucleus]
   MetaNetX MNXR101269

1286. MAR05105
   H+ [cytosol] + ornithine [mitochondria] → H+ [mitochondria] + ornithine [cytosol]
   Genes: SLC25A15 or SLC25A2
   Evidence: PMID 14598172, 8132483

1287. MAR05864
   Na+ [extracellular] + ornithine [cytosol] + tyrosine [extracellular] → Na+ [cytosol] + ornithine [extracellular] + tyrosine [cytosol]
   Genes: SLC7A6
   Evidence: PMID 14770309, 14770310
   MetaNetX MNXR105860

1288. MAR05944
   ornithine [extracellular] + tryptophan [cytosol] → ornithine [cytosol] + tryptophan [extracellular]
   Genes: SLC7A9 and SLC7A6 and SLC3A1
   Evidence: PMID 14770309, 14770310
   MetaNetX MNXR105939

1289. MAR05879
   Na+ [extracellular] + ornithine [cytosol] + proline [extracellular] → Na+ [cytosol] + ornithine [extracellular] + proline [cytosol]
   Genes: SLC7A6
   Evidence: PMID 14770309, 14770310
   MetaNetX MNXR105875

1290. MAR05945
   ornithine [extracellular] + phenylalanine [cytosol] → ornithine [cytosol] + phenylalanine [extracellular]
   Genes: SLC7A9 and SLC7A6 and SLC3A1
   Evidence: PMID 14770309, 14770310
   MetaNetX MNXR105940

1291. MAR05889
   Na+ [extracellular] + ornithine [cytosol] + valine [extracellular] → Na+ [cytosol] + ornithine [extracellular] + valine [cytosol]
   Genes: SLC7A6
   Evidence: PMID 14770309, 14770310
   MetaNetX MNXR105885

1292. MAR05946
   ornithine [extracellular] + tyrosine [cytosol] → ornithine [cytosol] + tyrosine [extracellular]
   Genes: SLC7A9 and SLC7A6 and SLC3A1
   Evidence: PMID 14770309, 14770310
   MetaNetX MNXR105941

1293. MAR05894
   Na+ [extracellular] + ornithine [cytosol] + threonine [extracellular] → Na+ [cytosol] + ornithine [extracellular] + threonine [cytosol]
   Genes: SLC7A6
   Evidence: PMID 14770309, 14770310
   MetaNetX MNXR105890

1294. MAR05949
   ornithine [extracellular] + proline [cytosol] → ornithine [cytosol] + proline [extracellular]
   Genes: SLC7A9 and SLC7A6 and SLC3A1
   Evidence: PMID 14770309, 14770310
   MetaNetX MNXR105943

1295. MAR05527
   proline [cytosol] + tryptophan [extracellular] ⇌ proline [extracellular] + tryptophan [cytosol]
   Genes: SLC7A5 or ABCA1
   Evidence: PMID 14770309, 14770310
   MetaNetX MNXR105565

1296. MAR05544
   proline [cytosol] + tyrosine [extracellular] ⇌ proline [extracellular] + tyrosine [cytosol]
   Genes: SLC7A5
   Evidence: PMID 14770309, 14770310
   MetaNetX MNXR105575

1297. MAR05564
   proline [cytosol] + valine [extracellular] ⇌ proline [extracellular] + valine [cytosol]
   Genes: SLC7A5
   Evidence: PMID 14770309, 14770310
   MetaNetX MNXR105593

1298. MAR05565
   proline [cytosol] + threonine [extracellular] ⇌ proline [extracellular] + threonine [cytosol]
   Genes: SLC7A5
   Evidence: PMID 14770309, 14770310
   MetaNetX MNXR105594

1299. MAR05740
   Na+ [extracellular] + proline [extracellular] + serine [cytosol] → Na+ [cytosol] + proline [cytosol] + serine [extracellular]
   Genes: SLC7A6
   Evidence: PMID 14770309, 14770310
   MetaNetX MNXR105747